Pathway: Valine, leucine and isoleucine biosynthesis - Zymomonas mobilis subsp. mobilis ATCC 10988
KEGG pathway zmm00290
Organism: Zymomonas mobilis subsp. mobilis ATCC 10988 (Prokaryotes > Bacteria > Alphaproteobacteria > Zymomonas)
Projected from a reference pathway through KEGG orthologs, so not all of it need apply to this organism.
Class: Metabolism > Amino acid metabolism

Valine/isoleucine biosynthesis, pyruvate => valine / 2-oxobutanoate => isoleucine (module M00019, complete in this genome):
1) Pyruvate => (S)-2-Acetolactate. (S)-2-Acetolactate + CO2 <=> 2 Pyruvate (R00226, EC 2.2.1.6). Catalysed by acetolactate synthase I/II/III large subunit: Zmob_0593, Zmob_0188; acetolactate synthase I/III small subunit: Zmob_0187.
2) (S)-2-Acetolactate <=> 3-Hydroxy-3-methyl-2-oxobutanoic acid (R05071, EC 1.1.1.86). Catalysed by ketol-acid reductoisomerase: Zmob_0186.
3) 3-Hydroxy-3-methyl-2-oxobutanoic acid <=> (R)-2,3-Dihydroxy-3-methylbutanoate. (R)-2,3-Dihydroxy-3-methylbutanoate + NADP+ <=> 3-Hydroxy-3-methyl-2-oxobutanoic acid + NADPH + H+ (R04440, EC 1.1.1.86). Catalysed by ketol-acid reductoisomerase: Zmob_0186.
- Alternative to steps 2-3: (S)-2-Acetolactate => (R)-2,3-Dihydroxy-3-methylbutanoate. (R)-2,3-Dihydroxy-3-methylbutanoate + NADP+ <=> (S)-2-Acetolactate + NADPH + H+ (R04439, EC 1.1.1.86). Catalysed by ketol-acid reductoisomerase: Zmob_0186.
4) (R)-2,3-Dihydroxy-3-methylbutanoate => 3-Methyl-2-oxobutanoic acid. (R)-2,3-Dihydroxy-3-methylbutanoate <=> 3-Methyl-2-oxobutanoic acid + H2O (R04441, EC 4.2.1.9). Catalysed by dihydroxy-acid dehydratase: Zmob_1359.
5) 3-Methyl-2-oxobutanoic acid => L-Valine. L-Valine + 2-Oxoglutarate <=> 3-Methyl-2-oxobutanoic acid + L-Glutamate (R01214, EC 2.6.1.42). Catalysed by branched-chain amino acid aminotransferase: Zmob_0391, Zmob_0712.
6) New starting compound: 2-Oxobutanoate => (S)-2-Aceto-2-hydroxybutanoate. Pyruvate + 2-Oxobutanoate <=> (S)-2-Aceto-2-hydroxybutanoate + CO2 (R08648, EC 2.2.1.6). Catalysed by acetolactate synthase I/II/III large subunit: Zmob_0593, Zmob_0188; acetolactate synthase I/III small subunit: Zmob_0187.
7) (S)-2-Aceto-2-hydroxybutanoate <=> (R)-3-Hydroxy-3-methyl-2-oxopentanoate (R05069, EC 1.1.1.86). Catalysed by ketol-acid reductoisomerase: Zmob_0186.
8) (R)-3-Hydroxy-3-methyl-2-oxopentanoate <=> (R)-2,3-Dihydroxy-3-methylpentanoate. (R)-2,3-Dihydroxy-3-methylpentanoate + NADP+ <=> (R)-3-Hydroxy-3-methyl-2-oxopentanoate + NADPH + H+ (R05068, EC 1.1.1.86). Catalysed by ketol-acid reductoisomerase: Zmob_0186.
9) (R)-2,3-Dihydroxy-3-methylpentanoate => (S)-3-Methyl-2-oxopentanoic acid. (R)-2,3-Dihydroxy-3-methylpentanoate <=> (S)-3-Methyl-2-oxopentanoic acid + H2O (R05070, EC 4.2.1.9). Catalysed by dihydroxy-acid dehydratase: Zmob_1359.
10) (S)-3-Methyl-2-oxopentanoic acid => L-Isoleucine. L-Isoleucine + 2-Oxoglutarate <=> (S)-3-Methyl-2-oxopentanoic acid + L-Glutamate (R02199, EC 2.6.1.42). Catalysed by branched-chain amino acid aminotransferase: Zmob_0391, Zmob_0712.

Leucine biosynthesis, 2-oxoisovalerate => 2-oxoisocaproate (module M00432, complete in this genome):
1) 3-Methyl-2-oxobutanoic acid + Acetyl-CoA => alpha-Isopropylmalate. alpha-Isopropylmalate + CoA <=> Acetyl-CoA + 3-Methyl-2-oxobutanoic acid + H2O (R01213, EC 2.3.3.13). Catalysed by 2-isopropylmalate synthase: Zmob_0400.
2) alpha-Isopropylmalate <=> (2R,3S)-3-Isopropylmalate. alpha-Isopropylmalate <=> 2-Isopropylmaleate + H2O (R03968, EC 4.2.1.33). Catalysed by 3-isopropylmalate/(R)-2-methylmalate dehydratase large subunit: Zmob_0723; 3-isopropylmalate/(R)-2-methylmalate dehydratase small subunit: Zmob_0722. Then: (2R,3S)-3-Isopropylmalate <=> 2-Isopropylmaleate + H2O (R04001, EC 4.2.1.33). Catalysed by 3-isopropylmalate/(R)-2-methylmalate dehydratase large subunit: Zmob_0723; 3-isopropylmalate/(R)-2-methylmalate dehydratase small subunit: Zmob_0722.
3) (2R,3S)-3-Isopropylmalate => 4-Methyl-2-oxopentanoate. (2R,3S)-3-Isopropylmalate + NAD+ <=> (2S)-2-Isopropyl-3-oxosuccinate + NADH + H+ (R04426, EC 1.1.1.85). Catalysed by 3-isopropylmalate dehydrogenase: Zmob_0603. Then: 4-Methyl-2-oxopentanoate + CO2 <=> (2S)-2-Isopropyl-3-oxosuccinate (R01652). Non-enzymatic.

Isoleucine biosynthesis, pyruvate => 2-oxobutanoate (module M00535, partly present):
1) Pyruvate => (R)-2-Methylmalate. Reaction R07399. No gene is listed for this step.
2) (R)-2-Methylmalate => 2-Methylmaleate. (R)-2-Methylmalate <=> 2-Methylmaleate + H2O (R03896, EC 4.2.1.35). Catalysed by 3-isopropylmalate/(R)-2-methylmalate dehydratase large subunit: Zmob_0723; 3-isopropylmalate/(R)-2-methylmalate dehydratase small subunit: Zmob_0722.
3) 2-Methylmaleate => D-erythro-3-Methylmalate. 2-Methylmaleate + H2O <=> D-erythro-3-Methylmalate (R03898, EC 4.2.1.35). Catalysed by 3-isopropylmalate/(R)-2-methylmalate dehydratase large subunit: Zmob_0723; 3-isopropylmalate/(R)-2-methylmalate dehydratase small subunit: Zmob_0722.
4) D-erythro-3-Methylmalate => 2-Oxobutanoate. 2-Oxobutanoate + CO2 + NADH + H+ <=> D-erythro-3-Methylmalate + NAD+ (R00994, EC 1.1.1.85). Catalysed by 3-isopropylmalate dehydrogenase: Zmob_0603.

Further reactions:
- L-Threonine => 2-Oxobutanoate. L-Threonine <=> 2-Oxobutanoate + Ammonia (R00996, EC 4.3.1.19). Catalysed by threonine dehydratase: Zmob_0067.
- L-Leucine <=> 4-Methyl-2-oxopentanoate. L-Leucine + 2-Oxoglutarate <=> 4-Methyl-2-oxopentanoate + L-Glutamate (R01090, EC 2.6.1.42). Catalysed by branched-chain amino acid aminotransferase: Zmob_0391, Zmob_0712.

Modules complete in this genome:
- Valine/isoleucine biosynthesis, pyruvate => valine / 2-oxobutanoate => isoleucine (M00019)
- Isoleucine biosynthesis, threonine => 2-oxobutanoate => isoleucine (M00570)
- Leucine biosynthesis, 2-oxoisovalerate => 2-oxoisocaproate (M00432)
